AGORA 1.03 Lactobacillus plantarum WCFS1: Aminosugar metabolism
Organism: Lactobacillus plantarum WCFS1
13 reactions and 20 genes.

1. N-Acetylneuraminate lyase (ACNML), EC 4.1.3.3
   N-acetylneuraminate => N-acetyl-D-mannosamine + pyruvate  (cytosol)
   Genes: 220668.9.peg.2977

2. N-Acetyl-D-Mannosamine Kinase (AMANK), EC 2.7.1.60
   N-acetyl-D-mannosamine + ATP => N-acetyl-D-mannosamine 6-phosphate(2-) + ADP + H+  (cytosol)
   Genes: 220668.9.peg.2474 or 220668.9.peg.2976 or 220668.9.peg.3030 or 220668.9.peg.361

3. N-acetylmannosamine 6-phosphate epimerase (AMANAPEr), EC 5.1.3.9
   N-acetyl-D-mannosamine 6-phosphate(2-) <=> N-acetyl-D-glucosamine 6-phosphate(2-)  (cytosol)
   Genes: 220668.9.peg.2979

4. N-Acetylglucosamine-6-Phosphate Deacetylase (AGDC), EC 3.5.1.25
   N-acetyl-D-glucosamine 6-phosphate(2-) + H2O => acetate + D-Glucosamine 6-phosphate  (cytosol)
   Genes: 220668.9.peg.466

5. Glucosamine-6-Phosphate Deaminase (G6PDA), EC 3.5.99.6
   D-Glucosamine 6-phosphate + H2O => D-Fructose 6-phosphate + Ammonium  (cytosol)
   Genes: 220668.9.peg.188

6. Glutamine-Fructose-6-Phosphate Transaminase (GF6PTA), EC 2.6.1.16
   D-Fructose 6-phosphate + L-glutamine => D-Glucosamine 6-phosphate + L-glutamate(1-)  (cytosol)
   Genes: 220668.9.peg.2780 or 220668.9.peg.697

7. UDP-N-acetyl-D-glucosamine 2-epimerase (Hydrolysis) (UAG2EMA), EC 3.2.1.183, 5.1.3.14, 5.1.3.7
   H2O + UDP-N-acetyl-alpha-D-glucosamine(2-) <=> N-acetyl-D-mannosamine + H+ + UDP  (cytosol)
   Genes: 220668.9.peg.991

8. UDP-N-Acetylglucosamine Diphosphorylase (UAGDP), EC 2.7.7.23
   N-Acetyl-D-glucosamine 1-phosphate + H+ + UTP => Diphosphate + UDP-N-acetyl-alpha-D-glucosamine(2-)  (cytosol)
   Genes: 220668.9.peg.385

9. UDP-N-acetylglucosamine 2-epimerase (UAG2E), EC 5.1.3.14
   UDP-N-acetyl-alpha-D-glucosamine(2-) <=> UDP-N-acetyl-D-mannosamine  (cytosol)
   Genes: 220668.9.peg.991

10. beta-1,4-N-acetylmannosaminyltransferase (UACMAMAT)
   UDP-N-acetyl-D-mannosamine + Undecaprenyl diphospho N-acetyl-glucosamine <=> N-Acetyl-beta-D-mannosaminyl-1,4-N-acetyl-D- glucosaminyldiphosphoundecaprenol + H+ + UDP  (cytosol)
   Genes: 220668.9.peg.468

11. UDP-N-Acetylglucosamine 4-Epimerase (UAG4E), EC 5.1.3.2, 5.1.3.7
   UDP-N-acetyl-alpha-D-glucosamine(2-) <=> UDP-N-acetyl-D-galactosamine(2-)  (cytosol)
   Genes: 220668.9.peg.1018 or 220668.9.peg.2897 or 220668.9.peg.596

12. UDP-N-acetylglucosamine 1-carboxyvinyltransferase (EC 2.5.1.7) (UAGCVT_r)
   Phosphoenolpyruvate + UDP-N-acetyl-alpha-D-glucosamine(2-) <=> phosphate + UDP-N-acetyl-3-O-(1-carboxyvinyl)-D-glucosamine  (cytosol)
   Genes: 220668.9.peg.1995 or 220668.9.peg.419

13. UDPgalactopyranose mutase (UDPGALM), EC 5.4.99.9
   UDP-D-galactose(2-) => UDP-D-galacto-1,4-furanose  (cytosol)
   Genes: 220668.9.peg.1033 or 220668.9.peg.994